One subsystem of 352 (emmaatlls/git_repository_emma), a genome-scale metabolic model of an organism or community that the file does not name: 4 reactions and 2 genes.
The model file names no subsystems; reactions are grouped by the subsystem or pathway that their identifiers have in BiGG, VMH, KEGG or MetaCyc, so a group may be only a fragment of its pathway.

1. Cadmium  Cd2  transport out via proton antiport  cytosolexternal
   Cadmium [cytosol] + H+ [periplasm] -> Cadmium [extracellular space] + H+ [cytosol]
   Genes: HDIOOA_04069 and HDIOOA_04806

2. Cadmium  Cd2  transport out via proton antiport  periplasmexternal
   Cadmium [periplasm] + H+ [periplasm] -> Cadmium [extracellular space] + H+ [cytosol]
   Genes: HDIOOA_04069 and HDIOOA_04806

3. Zinc  Zn2  transport out via proton antiport  cytosolexternal
   H+ [periplasm] + Zinc [cytosol] -> H+ [cytosol] + Zinc [extracellular space]
   Genes: HDIOOA_04806 or (HDIOOA_04069 and HDIOOA_04806)

4. Zinc  Zn2  transport out via proton antiport  periplasmexternal
   H+ [periplasm] + Zinc [periplasm] -> H+ [cytosol] + Zinc [extracellular space]
   Genes: HDIOOA_04806 or (HDIOOA_04069 and HDIOOA_04806)

Subsystem: Heavy Metal Tolerance